# De Novo Triacylglycerol Biosynthesis TG(14:0/20:1(11Z)/18:1(9Z)) (SMP0151158)

Organism: Bos taurus
Category: Metabolite Pathway / Metabolic
Propagated by homology from SMP0016501

## Summary
A triglyceride (TG, triacylglycerol, TAG, or triacylglyceride) is an ester derived from glycerol and three fatty acids. Triglycerides are the main constituents of body fat in humans and other animals, as well as vegetable fat. They are also present in the blood to enable the bidirectional transference of adipose fat and blood glucose from the liver, and are a major component of human skin oils. (Wikipedia) De novo biosynthesis of triglycerides is also known as the phosphatidic acid pathway, and it is mainly associated with the liver and adipose tissue. All membrane-localized enzymes are coloured dark green in the image. First, dihydroxyacetone phosphate (or glycerone phosphate) from glycolysis is used by the cytosolic enzyme glycerol-3-phosphate dehydrogenase [NAD(+)] to synthesize sn-glycerol 3-phosphate. Second, the mitochondrial outer membrane enzyme glycerol-3-phosphate acyltransferase esterifies an acyl-group to the sn-1 position of sn-glycerol 3-phosphate to form 1-acyl-sn-glycerol 3-phosphate (lysophosphatidic acid or LPA). The next three steps are localized to the endoplasmic reticulum membrane. The enzyme 1-acyl-sn-glycerol-3-phosphate acyltransferase converts LPA into phosphatidic acid (1,2-diacyl-sn-glycerol 3-phosphate) by esterifying an acyl-group to the sn-2 position of the glycerol backbone. Next, magnesium-dependent phosphatidate phosphatase catalyzes the conversion of phosphatidic acid into diacylglycerol. Last, the enzyme diacylglycerol O-acyltransferase synthesizes triacylglycerol from diacylglycerol and a fatty acyl-CoA.

## Reactions among these elements
1. Dihydroxyacetone phosphate + NADH => Glycerol 3-phosphate + NAD; catalyst: Glycerol-3-phosphate dehydrogenase [NAD(+)], cytoplasmic (GPD1)
2. Tetradecanoyl-CoA  + Glycerol 3-phosphate => Coenzyme A + LysoPA(14:0/0:0); catalyst: Glycerol-3-phosphate acyltransferase (GNPAT), glycerol-3-phosphate acyltransferase
3. LysoPA(14:0/0:0) + Gondoyl-CoA => Coenzyme A + PA(14:0/20:1(11Z)); catalyst: 1-Acyl-sn-glycerol-3-phosphate acyltransferase (AGPAT1)
4. PA(14:0/20:1(11Z)) + Water => DG(14:0/20:1(11Z)/0:0) + Phosphate; catalyst: Phosphatidate phosphatase
5. DG(14:0/20:1(11Z)/0:0) + Oleoyl-CoA => TG(14:0/20:1(11Z)/18:1(9Z)) + Coenzyme A; catalyst: Diacylglycerol O-acyltransferase

## Proteins
Glycerol-3-phosphate dehydrogenase [NAD(+)], cytoplasmic (GPD1, Q5EA88)

## Metabolites
Coenzyme A; DG(14:0/20:1(11Z)/0:0); Dihydroxyacetone phosphate; Glycerol 3-phosphate; Gondoyl-CoA; Hydrogen Ion; LysoPA(14:0/0:0); NAD; NADH; Oleoyl-CoA; PA(14:0/20:1(11Z)); Phosphate; Tetradecanoyl-CoA ; TG(14:0/20:1(11Z)/18:1(9Z)); Water

## References
PMID 16305752, PMID 16276094, PMID 11860120, PMID 19393038, PMID 11827942, PMID 12077321